Chlorocyclohexane and chlorobenzene degradation in Megamonas hypermegale ART12/1
Subsystem of 657316.3 (emmamglass/PATHGENN), a genome-scale metabolic model of Megamonas hypermegale ART12/1. It holds 10 reactions and 3 genes.
The model file names no subsystems; reactions are grouped by the subsystem or pathway that their identifiers have in BiGG, VMH, KEGG or MetaCyc, so a group may be only a fragment of its pathway.
Identifiers like tpro:Ga0080559_TMP1225 are KEGG genes, often of other species, which seem to stand in for this genome's matching genes.

1. rxn03691, EC 5.5.1.1
   3-Chloro-cis,cis-muconate + H+ <=> Protoanemonin + Cl- + CO2  (cytosol)
   Genes: tpro:Ga0080559_TMP1225

2. LINB2-RXN, EC 3.8.1.5
   2,4,5-Trichloro-2,5-cyclohexadiene-1-ol + H2O <=> 2,5-Dichloro-2,5-cyclohexadiene-1,4-diol + H+ + Cl-  (cytosol)
   Genes: dia:Dtpsy_1592

3. 1,3,4,6-Tetrachloro-1,4-cyclohexadiene chlorohydrolase, EC 3.8.1.5
   1,3,4,6-Tetrachloro-1,4-cyclohexadiene + H2O <=> H+ + Cl- + 2,4,5-Trichloro-2,5-cyclohexadiene-1-ol  (cytosol)
   Genes: dia:Dtpsy_1592

4. beta-hexachlorocyclohexane halidohydrolase, EC 3.8.1.5
   beta-BHC + H2O <=> beta-2,3,4,5,6-Pentachlorocyclohexanol + H+ + Cl-  (cytosol)
   Genes: dia:Dtpsy_1592

5. beta-2,3,4,5,6-Pentachlorocyclohexanol halidohydrolase, EC 3.8.1.5
   H2O + beta-2,3,4,5,6-Pentachlorocyclohexanol <=> beta-2,3,5,6-Tetrachloro-1,4-cyclohexanediol + H+ + Cl-  (cytosol)
   Genes: dia:Dtpsy_1592

6. Protoanemonin lactonohydrolase, EC 3.1.1.45
   H2O + Protoanemonin <=> cis-Acetylacrylate + H+  (cytosol)
   Genes: dpg:DESPIGER_0862

7. 4-carboxymethylenebut-2-en-4-olide lactonohydrolase, EC 3.1.1.45
   trans-4-Carboxymethylenebut-2-en-4-olide + H2O <=> Maleylacetate + H+  (cytosol)
   Genes: dpg:DESPIGER_0862

8. 4-Carboxymethylenebut-2-en-4-olide lactonohydrolase, EC 3.1.1.45
   4-Carboxymethylenebut-2-en-4-olide + H2O <=> H+ + Maleylacetate  (cytosol)
   Genes: dpg:DESPIGER_0862

9. 4-carboxymethylenebut-2-en-4-olide lactonohydrolase, EC 3.1.1.45
   2,5-Dichloro-carboxymethylenebut-2-en-4-olide + H2O => 2,5-Dichloro-4-oxohex-2-enedioate + H+  (cytosol)
   Genes: dpg:DESPIGER_0862

10. 2,3,5-trichlorodienelactone lactonohydrolase, EC 3.1.1.45
   2,3,5-Trichlorodienelactone + H2O => 2,3,5-Trichloromaleylacetate + H+  (cytosol)
   Genes: dpg:DESPIGER_0862

Genes: tpro:Ga0080559_TMP1225, dia:Dtpsy_1592, dpg:DESPIGER_0862